AGORA2 Streptococcus agalactiae CCUG 49100: Vitamin B12 metabolism
Organism: Streptococcus agalactiae CCUG 49100
10 reactions.

reaction | equation | compartment | EC | gene rule | PMID
CBIAT: Cobinamide adenyltransferase | ATP + Cobinamide + H+ <-> Adenosyl cobinamide + triphosphate(5-) | cytosol | 2.5.1.17 | - | -
ADOCBIK: Adenosyl cobinamide kinase | Adenosyl cobinamide + ATP -> Adenosyl cobinamide phosphate + ADP + H+ | cytosol | 2.7.1.156 | - | -
ACBIPGT: Adenosyl cobinamide phosphate guanyltransferase | Adenosyl cobinamide phosphate + GTP + H+ -> Adenosine-GDP-cobinamide + Diphosphate | cytosol | 2.7.1.156 | - | -
ADOCBLS: Adenosylcobalamin 5-phosphate synthase | Adenosine-GDP-cobinamide + N1-(alpha-D-ribosyl)-5,6-dimethylbenzimidazole -> Adenosylcobalamin + GMP + H+ | cytosol | 3.1.3.73 | - | -
CPPPGO2: Oxygen Independent coproporphyrinogen-III oxidase | 2 S-Adenosyl-L-methionine + Coproporphyrinogen III -> 2 CO2 + 2 5-Deoxyadenosine + 2 L-methionine + Protoporphyrinogen IX | cytosol | 1.3.99.22 | - | -
PPPGO3: protoporphyrinogen oxidase (anaerobic) | 3 Fumarate + Protoporphyrinogen IX -> Protoporphyrin + 3 Succinate | cytosol | 1.3.3.4 | - | -
RZ5PP: alpha-ribazole 5-phosphate phosphatase | N1-(5-Phospho-alpha-D-ribosyl)-5,6-dimethylbenzimidazole + H2O -> phosphate + N1-(alpha-D-ribosyl)-5,6-dimethylbenzimidazole | cytosol | 3.1.3.- | - | -
UPP3MT: uroporphyrinogen methyltransferase | 2 S-Adenosyl-L-methionine + Uroporphyrinogen III -> 2 S-Adenosyl-L-homocysteine + dihydrosirohydrochlorin + H+ | cytosol | 2.1.1.107 | - | -
SHCHD2: sirohydrochlorin dehydrogenase (NAD) | dihydrosirohydrochlorin + NAD+ -> H+ + NADH + sirohydrochlorin | cytosol | 1.3.1.76, 2.1.1.107 | - | -
SHCHF: sirohydrochlorin ferrochelatase | Fe2+ + sirohydrochlorin -> 3 H+ + Siroheme | cytosol | 2.1.1.107, 1.3.1.76, 4.99.1.4 | - | -